Metabolic pathways - Comamonas flocculans (part 6 of 8)
KEGG pathway cof01100
Organism: Comamonas flocculans (Prokaryotes > Bacteria > Betaproteobacteria > Comamonas)
The steps and any description are KEGG's general ones. This genome's genes are matched to them by orthology.

[Further reactions]
* 2-Aminomuconate semialdehyde <=> 2-Aminomuconate. 2-Aminomuconate semialdehyde + NAD+ + H2O <=> 2-Aminomuconate + H+ + NADH (R03889, EC 1.2.1.32). Catalysed by aminomuconate-semialdehyde/2-hydroxymuconate-6-semialdehyde dehydrogenase: FOZ74_08295.
* 5,10-Methylenetetrahydrofolate <=> 5-Methyltetrahydrofolate. 5-Methyltetrahydrofolate + NAD+ <=> 5,10-Methylenetetrahydrofolate + NADH + H+ (R07168, EC 1.5.1.54). Catalysed by methylenetetrahydrofolate reductase (NADH): metF (FOZ74_04410).
* Thiamin monophosphate <=> Thiamine. Thiamin monophosphate + H2O <=> Thiamine + Orthophosphate (R02135, EC 3.1.3.100). Catalysed by ribosome biogenesis GTPase / thiamine phosphate phosphatase: rsgA (FOZ74_03955).
* UDP-N-acetyl-alpha-D-glucosamine <=> UDP-2-acetamido-4-dehydro-2,6-dideoxyglucose. UDP-N-acetyl-alpha-D-glucosamine <=> UDP-2-acetamido-4-dehydro-2,6-dideoxyglucose + H2O (R10266, EC 4.2.1.135). Catalysed by UDP-N-acetylglucosamine 4,6-dehydratase: FOZ74_09670.
* 3-Ureidopropionate <=> beta-Alanine. 3-Ureidopropionate + H2O <=> beta-Alanine + CO2 + Ammonia (R00905, EC 3.5.1.6). Catalysed by beta-ureidopropionase / N-carbamoyl-L-amino-acid hydrolase: uraD (FOZ74_12555).
* (R)-3-Ureidoisobutyrate <=> (R)-3-Amino-2-methylpropanoate. (R)-3-Ureidoisobutyrate + H2O <=> (R)-3-Amino-2-methylpropanoate + CO2 + Ammonia (R04666, EC 3.5.1.6). Catalysed by beta-ureidopropionase / N-carbamoyl-L-amino-acid hydrolase: uraD.
* 5-Hydroxyisourate <=> 5-Hydroxy-2-oxo-4-ureido-2,5-dihydro-1H-imidazole-5-carboxylate. 5-Hydroxyisourate + H2O <=> 5-Hydroxy-2-oxo-4-ureido-2,5-dihydro-1H-imidazole-5-carboxylate (R06601, EC 3.5.2.17). Catalysed by 5-hydroxyisourate hydrolase: uraH (FOZ74_12620).
* (S)-Allantoin <=> Allantoate. (S)-Allantoin + H2O <=> Allantoate (R02425, EC 3.5.2.5). Catalysed by allantoinase: puuE (FOZ74_12560).
* L-Threonine <=> 2-Oxobutanoate. L-Threonine <=> 2-Oxobutanoate + Ammonia (R00996, EC 4.3.1.19). Catalysed by threonine dehydratase: FOZ74_06900, ilvA (FOZ74_10225).
* Ammonia <=> L-Glutamine. ATP + L-Glutamate + Ammonia <=> ADP + Orthophosphate + L-Glutamine (R00253, EC 6.3.1.2). Catalysed by glutamine synthetase: glnA (FOZ74_04945), glnA (FOZ74_12780).
* Very-long-chain acyl-CoA <=> Very-long-chain alpha-carboxyacyl-CoA. ATP + Very-long-chain acyl-CoA + HCO3- <=> ADP + Orthophosphate + Very-long-chain alpha-carboxyacyl-CoA (R13256, EC 6.4.1.-). Catalysed by acetyl-CoA/propionyl-CoA/long-chain acyl-CoA carboxylase, biotin carboxylase, biotin carboxyl carrier protein: FOZ74_07140.
* (2R)-3-Sulfolactate <=> 3-Sulfopyruvate. (2R)-3-Sulfolactate + NAD+ <=> 3-Sulfopyruvate + NADH + H+ (R07136, EC 1.1.1.37). Catalysed by malate dehydrogenase: FOZ74_00370.
* Propanoyl-CoA <=> Propenoyl-CoA. Electron-transferring flavoprotein + Propanoyl-CoA <=> Reduced electron-transferring flavoprotein + Propenoyl-CoA (R04432, EC 1.3.8.1). Catalysed by butyryl-CoA dehydrogenase: FOZ74_04810.
* 3-Oxopropanoate <=> Acetyl-CoA. 3-Oxopropanoate + CoA + NAD+ <=> Acetyl-CoA + CO2 + NADH + H+ (R00705, EC 1.2.1.18, 1.2.1.27). Catalysed by malonate-semialdehyde dehydrogenase (acetylating) / methylmalonate-semialdehyde dehydrogenase: FOZ74_14555.
* 3-Oxopropanoate <=> Acetyl-CoA. 3-Oxopropanoate + CoA + NADP+ <=> Acetyl-CoA + CO2 + NADPH + H+ (R00706, EC 1.2.1.18). Catalysed by malonate-semialdehyde dehydrogenase (acetylating) / methylmalonate-semialdehyde dehydrogenase: FOZ74_14555.
* 3-Dehydrosphinganine <=> Sphinganine. Sphinganine + NADP+ <=> 3-Dehydrosphinganine + NADPH + H+ (R02978, EC 1.1.1.102). Catalysed by 3-dehydrosphinganine reductase: FOZ74_01940.
* Acetoacetate <=> (R)-3-Hydroxybutanoate. (R)-3-Hydroxybutanoate + NAD+ <=> Acetoacetate + NADH + H+ (R01361, EC 1.1.1.30). Catalysed by 3-hydroxybutyrate dehydrogenase: FOZ74_03255, FOZ74_12500.
* 1-Dephospho-KDO2-lipid A <=> 1-PEtN-KDO2-lipid A. Phosphatidylethanolamine + 1-Dephospho-KDO2-lipid A <=> Diacylglycerol + 1-PEtN-KDO2-lipid A (R12202, EC 2.7.8.43). Catalysed by lipid A ethanolaminephosphotransferase: FOZ74_03290.
* 4'-Dephosphorylated 1-PEtN-KDO-lipid A <=> H. pylori KDO-lipid A. 4'-Dephosphorylated 1-PEtN-KDO-lipid A + H2O <=> H. pylori KDO-lipid A + (R)-3-(Tetradecanoyloxy)hexadecanoic acid (R12204, EC 3.1.1.-). Catalysed by lipid A 3-O-deacylase: FOZ74_00875.
* L-Serine <=> Pyruvate. L-Serine <=> Pyruvate + Ammonia (R00220, EC 4.3.1.19). Catalysed by threonine dehydratase: FOZ74_06900, ilvA.
* GlcNAc-pyrophosphoryldecaprenol + dTDP-L-rhamnose <=> Rhamnosyl-N-acetyl-glucosaminyl-decaprenyl diphosphate. dTDP-L-rhamnose + GlcNAc-pyrophosphoryldecaprenol <=> dTDP + Rhamnosyl-N-acetyl-glucosaminyl-decaprenyl diphosphate (R12077, EC 2.4.1.289). Catalysed by N-acetylglucosaminyl-diphospho-decaprenol L-rhamnosyltransferase: FOZ74_05280.
* S-Adenosyl-L-homocysteine <=> L-Homocysteine. S-Adenosyl-L-homocysteine + H2O <=> Adenosine + L-Homocysteine (R00192, EC 3.13.2.1). Catalysed by adenosylhomocysteinase: FOZ74_04415.
* 1D-myo-Inositol 3-phosphate <=> myo-Inositol. 1D-myo-Inositol 3-phosphate + H2O <=> myo-Inositol + Orthophosphate (R01187, EC 3.1.3.25). Catalysed by myo-inositol-1(or 4)-monophosphatase: FOZ74_12690.
* N-Acetylputrescine <=> N4-Acetylaminobutanal. N-Acetylputrescine + H2O + Oxygen <=> N4-Acetylaminobutanal + Ammonia + Hydrogen peroxide (R04025, EC 1.4.3.4). Catalysed by monoamine oxidase: FOZ74_12580.
* L-Tyrosine <=> 3,4-Dihydroxy-L-phenylalanine. L-Tyrosine + Oxygen <=> 3,4-Dihydroxy-L-phenylalanine + H2O (R00731, EC 1.14.18.1). Catalysed by tyrosinase: FOZ74_03910.
* (S)-Malate <=> Pyruvate + CO2. (S)-Malate + NADP+ <=> Pyruvate + CO2 + NADPH + H+ (R00216, EC 1.1.1.40). Catalysed by malate dehydrogenase (oxaloacetate-decarboxylating)(NADP+): FOZ74_08145, FOZ74_12540.
* UDP-alpha-D-galactose <=> UDP-glucose. UDP-glucose <=> UDP-alpha-D-galactose (R00291, EC 5.1.3.2). Catalysed by UDP-glucose 4-epimerase: galE (FOZ74_05215), FOZ74_13565.
* 1-Acyl-sn-glycerol 3-phosphate <=> Phosphatidate. Phosphatidate + CoA <=> 1-Acyl-sn-glycerol 3-phosphate + Acyl-CoA (R02241, EC 2.3.1.51). Catalysed by 1-acyl-sn-glycerol-3-phosphate acyltransferase: FOZ74_09355.
* (S)-1-Pyrroline-5-carboxylate <=> L-Proline. L-Proline + NAD+ <=> (S)-1-Pyrroline-5-carboxylate + NADH + H+ (R01248, EC 1.5.1.2). Catalysed by pyrroline-5-carboxylate reductase: FOZ74_08845.
* UDP-N-acetyl-D-galactosamine <=> UDP-N-acetyl-D-galactosaminuronic acid. UDP-N-acetyl-D-galactosamine + 2 NAD+ + H2O <=> UDP-N-acetyl-D-galactosaminuronic acid + 2 NADH + 2 H+ (R06894, EC 1.1.1.-). Catalysed by UDP-N-acetyl-D-glucosamine/UDP-N-acetyl-D-galactosamine dehydrogenase: FOZ74_09540.
* Succinate semialdehyde <=> Succinate. Succinate semialdehyde + NAD+ + H2O <=> Succinate + NADH + H+ (R00713, EC 1.2.1.16). Catalysed by succinate-semialdehyde dehydrogenase / glutarate-semialdehyde dehydrogenase: FOZ74_10640, FOZ74_10730.
* Succinate semialdehyde <=> Succinate. Succinate semialdehyde + NADP+ + H2O <=> Succinate + NADPH + H+ (R00714, EC 1.2.1.16, 1.2.1.79). Catalysed by succinate-semialdehyde dehydrogenase / glutarate-semialdehyde dehydrogenase: FOZ74_10640, FOZ74_10730.
* Prephenate <=> L-Arogenate. Oxaloacetate + L-Arogenate <=> L-Aspartate + Prephenate (R01731, EC 2.6.1.57). Catalysed by aromatic-amino-acid transaminase: FOZ74_00150.
* L-Arogenate <=> L-Phenylalanine. L-Arogenate <=> L-Phenylalanine + H2O + CO2 (R00691, EC 4.2.1.51). Catalysed by chorismate mutase / prephenate dehydratase: pheA.
* GDP-4-amino-4,6-dideoxy-alpha-D-mannose <=> GDP-4-acetamido-4,6-dideoxy-alpha-D-mannose. Acetyl-CoA + GDP-4-amino-4,6-dideoxy-alpha-D-mannose <=> CoA + GDP-4-acetamido-4,6-dideoxy-alpha-D-mannose (R10514, EC 2.3.1.227). Catalysed by GDP-perosamine N-acetyltransferase: FOZ74_09650.
* D-Arginine <=> 5-Guanidino-2-oxopentanoate. D-Arginine + Acceptor + H2O <=> 5-Guanidino-2-oxopentanoate + Ammonia + Reduced acceptor (R11018, EC 1.4.99.6). Catalysed by D-arginine dehydrogenase: FOZ74_07020.
* Hexadecanoic acid <=> Palmitoyl-CoA. ATP + Hexadecanoic acid + CoA <=> AMP + Palmitoyl-CoA + Diphosphate (R01280, EC 6.2.1.3). Catalysed by long-chain-fatty-acid---CoA ligase: FOZ74_06045, FOZ74_07480, FOZ74_07745, FOZ74_09860, FOZ74_10760, FOZ74_11695.
* Ubiquinone + NADH + H+ => Ubiquinol + NAD+. Ubiquinone + NADH + H+ + 4 H+ <=> Ubiquinol + NAD+ + 4 H+ (R11945, EC 7.1.1.2). Catalysed by NADH-quinone oxidoreductase subunit A: FOZ74_02275; NADH-quinone oxidoreductase subunit B: FOZ74_02270; NADH-quinone oxidoreductase subunit C: FOZ74_02265; NADH-quinone oxidoreductase subunit D: FOZ74_02260; NADH-quinone oxidoreductase subunit E: nuoE (FOZ74_02255); NADH-quinone oxidoreductase subunit F: nuoF (FOZ74_02250); NADH-quinone oxidoreductase subunit G: FOZ74_02245; NADH-quinone oxidoreductase subunit H: nuoH (FOZ74_02240); NADH-quinone oxidoreductase subunit I: nuoI (FOZ74_02235); NADH-quinone oxidoreductase subunit J: FOZ74_02230; NADH-quinone oxidoreductase subunit K: nuoK (FOZ74_02225); NADH-quinone oxidoreductase subunit L: nuoL (FOZ74_02220); NADH-quinone oxidoreductase subunit M: FOZ74_02215; NADH-quinone oxidoreductase subunit N: nuoN (FOZ74_02210).
* D-Ribose 5-phosphate <=> 5-Phospho-alpha-D-ribose 1-diphosphate. ATP + D-Ribose 5-phosphate <=> AMP + 5-Phospho-alpha-D-ribose 1-diphosphate (R01049, EC 2.7.6.1). Catalysed by ribose-phosphate pyrophosphokinase: FOZ74_13270.
* Thiosulfate <=> Sulfate. Thiosulfate + 5 H2O + 8 Ferricytochrome c <=> 2 Sulfate + 8 Ferrocytochrome c + 10 H+ (R10151). Catalysed by L-cysteine S-thiosulfotransferase: soxA (FOZ74_01840); L-cysteine S-thiosulfotransferase: soxX (FOZ74_01845); S-sulfosulfanyl-L-cysteine sulfohydrolase: soxB (FOZ74_01850); sulfane dehydrogenase subunit SoxC: soxC (FOZ74_01820); sulfur-oxidizing protein SoxY: soxY (FOZ74_01830); sulfur-oxidizing protein SoxZ: soxZ (FOZ74_01835); S-disulfanyl-L-cysteine oxidoreductase SoxD: FOZ74_01825.
* Hydrogen sulfide <=> Sulfur. Hydrogen sulfide + 2 Ferricytochrome c <=> Sulfur + 2 Ferrocytochrome c + 2 H+ (R09499, EC 1.8.2.3). Catalysed by sulfide dehydrogenase [flavocytochrome c] flavoprotein chain: FOZ74_03170; cytochrome subunit of sulfide dehydrogenase: FOZ74_03165.
* 2-Oxoadipate <=> Glutaryl-CoA. 2-Oxoadipate + CoA + NAD+ <=> Glutaryl-CoA + CO2 + NADH + H+ (R01933, EC 1.2.1.-). Catalysed by dihydrolipoyl dehydrogenase: lpdA; 2-oxoglutarate dehydrogenase E2 component (dihydrolipoamide succinyltransferase): odhB.
* Malonyl-[acyl-carrier protein] + Hexadecanoyl-[acp] <=> 3-Oxostearoyl-[acp]. Hexadecanoyl-[acp] + Malonyl-[acyl-carrier protein] <=> 3-Oxostearoyl-[acp] + Acyl-carrier protein + CO2 (R07762, EC 2.3.1.179, 2.3.1.41). Catalysed by 3-oxoacyl-[acyl-carrier-protein] synthase I: fabB; 3-oxoacyl-[acyl-carrier-protein] synthase II: fabF.
* 3-Oxostearoyl-[acp] <=> (3R)-3-Hydroxyoctadecanoyl-[acyl-carrier protein]. 3-Oxostearoyl-[acp] + NADPH + H+ <=> (3R)-3-Hydroxyoctadecanoyl-[acyl-carrier protein] + NADP+ (R07763, EC 1.1.1.100). Catalysed by 3-oxoacyl-[acyl-carrier protein] reductase: fabG, FOZ74_06825.
* (3R)-3-Hydroxyoctadecanoyl-[acyl-carrier protein] <=> (2E)-Octadecenoyl-[acp]. (3R)-3-Hydroxyoctadecanoyl-[acyl-carrier protein] <=> (2E)-Octadecenoyl-[acp] + H2O (R07764, EC 2.3.1.-, 4.2.1.-). Catalysed by 3-hydroxyacyl-[acyl-carrier-protein] dehydratase: fabZ.
* (2E)-Octadecenoyl-[acp] <=> Octadecanoyl-[acyl-carrier protein]. (2E)-Octadecenoyl-[acp] + NADH + H+ <=> Octadecanoyl-[acyl-carrier protein] + NAD+ (R07765, EC 1.3.1.9). Catalysed by enoyl-[acyl-carrier protein] reductase I: fabI.
* Octanoic acid <=> [Lipoyl-carrier protein E2]-N6-octanoyl-L-lysine. ATP + Octanoic acid + Lipoyl-carrier protein E2 <=> [Lipoyl-carrier protein E2]-N6-octanoyl-L-lysine + AMP + Diphosphate (R12429, EC 6.3.1.20). Catalysed by lipoate---protein ligase: FOZ74_08685.
* CoA <=> Acyl-carrier protein. CoA + Apo-[acyl-carrier protein] <=> Adenosine 3',5'-bisphosphate + Acyl-carrier protein (R01625, EC 2.7.8.7). Catalysed by holo-[acyl-carrier protein] synthase: FOZ74_03485.
* Acetoacetyl-CoA <=> Acetoacetate. Succinyl-CoA + Acetoacetate <=> Succinate + Acetoacetyl-CoA (R00410, EC 2.8.3.5). Catalysed by 3-oxoacid CoA-transferase subunit A: FOZ74_10935; 3-oxoacid CoA-transferase subunit B: FOZ74_10940.
* Acetoacetyl-CoA <=> Acetoacetate. ATP + Acetoacetate + CoA <=> AMP + Diphosphate + Acetoacetyl-CoA (R01357, EC 6.2.1.16). Catalysed by acetoacetyl-CoA synthetase: FOZ74_07225.
* Acetoacetyl-CoA <=> (S)-3-Hydroxybutanoyl-CoA. (S)-3-Hydroxybutanoyl-CoA + NADP+ <=> Acetoacetyl-CoA + NADPH + H+ (R01976, EC 1.1.1.157). Catalysed by 3-hydroxybutyryl-CoA dehydrogenase: FOZ74_10955.
* (S)-3-Hydroxybutanoyl-CoA <=> (R)-3-Hydroxybutanoyl-CoA (R03276, EC 5.1.2.3). Catalysed by 3-hydroxyacyl-CoA dehydrogenase / enoyl-CoA hydratase / 3-hydroxybutyryl-CoA epimerase: FOZ74_09840.
* (R)-3-Hydroxybutanoyl-CoA <=> Poly-beta-hydroxybutyrate. n (R)-3-Hydroxybutanoyl-CoA <=> Poly-beta-hydroxybutyrate + n CoA (R04254, EC 2.3.1.304). Catalysed by poly[(R)-3-hydroxyalkanoate] polymerase subunit PhaC: FOZ74_00815, phaC (FOZ74_14670).
* Poly-beta-hydroxybutyrate <=> (R)-3-((R)-3-Hydroxybutanoyloxy)butanoate. Poly-beta-hydroxybutyrate + H2O <=> Poly[(R)-3-hydroxybutanoate]x + (R)-3-((R)-3-Hydroxybutanoyloxy)butanoate (R05118, EC 3.1.1.75). Catalysed by poly(3-hydroxybutyrate) depolymerase: FOZ74_14705.
* 3-Oxopropanoate <=> beta-Alanine. L-Alanine + 3-Oxopropanoate <=> Pyruvate + beta-Alanine (R00907, EC 2.6.1.18). Catalysed by beta-alanine--pyruvate transaminase: FOZ74_08140.
* Propanoyl-CoA <=> Propanoyl phosphate. Propanoyl-CoA + Orthophosphate <=> Propanoyl phosphate + CoA (R00921, EC 2.3.1.8). Catalysed by phosphate acetyltransferase: FOZ74_00795, FOZ74_03310.
* Methylmalonate <=> (R)-Methylmalonyl-CoA. Methylmalonate + CoA + ATP <=> (R)-Methylmalonyl-CoA + AMP + Diphosphate (R03383, EC 6.2.1.-). Catalysed by malonyl-CoA/methylmalonyl-CoA synthetase: FOZ74_03240.
* Propanoyl-CoA <=> 2-Methylacetoacetyl-CoA. Propanoyl-CoA + Acetyl-CoA <=> CoA + 2-Methylacetoacetyl-CoA (R00927, EC 2.3.1.16). Catalysed by acetyl-CoA acyltransferase: FOZ74_09715, FOZ74_14265.
* Propanoyl-CoA <=> Enzyme N6-(S-propyldihydrolipoyl)lysine. Propanoyl-CoA + Enzyme N6-(dihydrolipoyl)lysine <=> CoA + Enzyme N6-(S-propyldihydrolipoyl)lysine (R10998, EC 2.3.1.168). Catalysed by 2-oxoisovalerate dehydrogenase E2 component (dihydrolipoyl transacylase): FOZ74_09330.
* 2,5-Dichloro-4-oxohex-2-enedioate <=> 2,5-Dichloro-carboxymethylenebut-2-en-4-olide. 2,5-Dichloro-carboxymethylenebut-2-en-4-olide + H2O <=> 2,5-Dichloro-4-oxohex-2-enedioate (R06835, EC 3.1.1.45). Catalysed by carboxymethylenebutenolidase: FOZ74_03825, FOZ74_08620.
* Fumarate <=> L-Aspartate. L-Aspartate <=> Fumarate + Ammonia (R00490, EC 4.3.1.1). Catalysed by aspartate ammonia-lyase: FOZ74_02185.
* L-Glutamate <=> L-Glutamine. L-Glutamine + H2O <=> L-Glutamate + Ammonia (R00256, EC 6.3.5.5). Catalysed by carbamoyl-phosphate synthase large subunit: carB; carbamoyl-phosphate synthase small subunit: carA.
* L-Glutamate <=> D-Glutamate (R00260, EC 5.1.1.3). Catalysed by glutamate racemase: murI (FOZ74_12750).
* 2-Oxoglutarate <=> L-Glutamate. 2 L-Glutamate + NADP+ <=> L-Glutamine + 2-Oxoglutarate + NADPH + H+ (R00114, EC 1.4.1.13). Catalysed by glutamate synthase (NADPH) large chain: FOZ74_04970; glutamate synthase (NADPH) small chain: FOZ74_04975.
* L-Glutamate <=> (S)-1-Pyrroline-5-carboxylate. (S)-1-Pyrroline-5-carboxylate + NAD+ + 2 H2O <=> L-Glutamate + NADH + H+ (R00707, EC 1.2.1.88). Catalysed by RHH-type transcriptional regulator, proline utilization regulon repressor / proline dehydrogenase / delta 1-pyrroline-5-carboxylate dehydrogenase: putA.
* Glyoxylate <=> Glycolate. Glycolate + NADP+ <=> Glyoxylate + NADPH + H+ (R00465, EC 1.1.1.79). Catalysed by glyoxylate/hydroxypyruvate/2-ketogluconate reductase: FOZ74_03185; glyoxylate/hydroxypyruvate reductase: FOZ74_04770.
* L-erythro-4-Hydroxyglutamate <=> L-1-Pyrroline-3-hydroxy-5-carboxylate. L-1-Pyrroline-3-hydroxy-5-carboxylate + NAD+ + 2 H2O <=> L-erythro-4-Hydroxyglutamate + NADH + H+ (R04444, EC 1.2.1.88). Catalysed by RHH-type transcriptional regulator, proline utilization regulon repressor / proline dehydrogenase / delta 1-pyrroline-5-carboxylate dehydrogenase: putA.
* L-erythro-4-Hydroxyglutamate <=> L-1-Pyrroline-3-hydroxy-5-carboxylate. L-1-Pyrroline-3-hydroxy-5-carboxylate + NADP+ + 2 H2O <=> L-erythro-4-Hydroxyglutamate + NADPH + H+ (R04445, EC 1.2.1.88). Catalysed by RHH-type transcriptional regulator, proline utilization regulon repressor / proline dehydrogenase / delta 1-pyrroline-5-carboxylate dehydrogenase: putA.
* L-erythro-4-Hydroxyglutamate <=> L-4-Hydroxyglutamate semialdehyde. L-erythro-4-Hydroxyglutamate + NADH + H+ <=> L-4-Hydroxyglutamate semialdehyde + NAD+ + H2O (R05051, EC 1.2.1.88). Catalysed by RHH-type transcriptional regulator, proline utilization regulon repressor / proline dehydrogenase / delta 1-pyrroline-5-carboxylate dehydrogenase: putA.
* Glyoxylate <=> Glycolate. Glycolate + Acceptor <=> Glyoxylate + Reduced acceptor (R00476, EC 1.1.99.14). Catalysed by glycolate dehydrogenase FAD-linked subunit: FOZ74_05030; glycolate dehydrogenase FAD-binding subunit: glcE; glycolate dehydrogenase iron-sulfur subunit: glcF.
* Ammonia <=> Hydroxylamine. Ammonia + NAD+ + H2O <=> Hydroxylamine + NADH + H+ (R00143, EC 1.7.99.1). Catalysed by nitrite reductase (NO-forming) / hydroxylamine reductase: FOZ74_02975.
* Pyruvate <=> (S)-Lactate. (S)-Lactate + 2 Ferricytochrome c <=> Pyruvate + 2 Ferrocytochrome c + 2 H+ (R00196, EC 1.1.2.3). Catalysed by L-lactate dehydrogenase (cytochrome): FOZ74_03675, FOZ74_10300, FOZ74_15010.
* Acetate <=> Acetyl adenylate. ATP + Acetate <=> Diphosphate + Acetyl adenylate (R00316, EC 6.2.1.1). Catalysed by acetyl-CoA synthetase: acs.
* Acetyl adenylate <=> Acetyl-CoA. Acetyl adenylate + CoA <=> AMP + Acetyl-CoA (R00236, EC 6.2.1.1). Catalysed by acetyl-CoA synthetase: acs.
* Pyruvate <=> (R)-Lactate. (R)-Lactate + 2 Ferricytochrome c <=> Pyruvate + 2 Ferrocytochrome c + 2 H+ (R00197, EC 1.1.2.4). Catalysed by D-lactate dehydrogenase (cytochrome): FOZ74_07610.
* Pyruvate <=> Acetyl-CoA. Pyruvate + CoA + NAD+ <=> Acetyl-CoA + CO2 + NADH + H+ (R00209, EC 1.2.1.104). Catalysed by pyruvate dehydrogenase E1 component: aceE (FOZ74_00055), mdeB (FOZ74_10835); dihydrolipoyl dehydrogenase: lpdA; pyruvate dehydrogenase E2 component (dihydrolipoyllysine-residue acetyltransferase): aceF (FOZ74_00050).
* Pyruvate <=> (R)-Lactate. (R)-Lactate + NAD+ <=> Pyruvate + NADH + H+ (R00704, EC 1.1.1.28). Catalysed by D-lactate dehydrogenase (quinone): FOZ74_15005.
* Pyruvate <=> L-Cysteine. L-Cysteine + H2O <=> Hydrogen sulfide + Pyruvate + Ammonia (R00782, EC 4.4.1.13). Catalysed by cysteine-S-conjugate beta-lyase: FOZ74_14870.
* L-Cystine <=> Thiocysteine. L-Cystine + H2O <=> Pyruvate + Ammonia + Thiocysteine (R02408, EC 4.4.1.13). Catalysed by cysteine-S-conjugate beta-lyase: FOZ74_14870.
* D-Alanine <=> D-Alanyl-D-alanine. ATP + 2 D-Alanine <=> ADP + Orthophosphate + D-Alanyl-D-alanine (R01150, EC 6.3.2.4). Catalysed by D-alanine-D-alanine ligase: FOZ74_10095.
* Pyruvate <=> Mercaptopyruvate. Mercaptopyruvate + Thioredoxin <=> Hydrogen sulfide + Pyruvate + Thioredoxin disulfide (R03105, EC 2.8.1.2). Catalysed by thiosulfate/3-mercaptopyruvate sulfurtransferase: FOZ74_02745, FOZ74_13995.
* L-Cysteine + [Enzyme]-cysteine <=> [Enzyme]-S-sulfanylcysteine. [Enzyme]-cysteine + L-Cysteine <=> [Enzyme]-S-sulfanylcysteine + L-Alanine (R07460, EC 2.8.1.7). Catalysed by cysteine desulfurase: FOZ74_00135.
* Pyruvate <=> (R)-Lactate. (R)-Lactate + Quinone <=> Pyruvate + Hydroquinone (R11591, EC 1.1.5.12). Catalysed by D-lactate dehydrogenase (quinone): FOZ74_15005.
* Phosphoenolpyruvate <=> Pyruvate. Nucleoside triphosphate + Pyruvate <=> NDP + Phosphoenolpyruvate (R02320, EC 2.7.1.40). Catalysed by pyruvate kinase: pyk.
* Oxaloacetate <=> L-Aspartate. L-Aspartate + H2O + Oxygen <=> Oxaloacetate + Ammonia + Hydrogen peroxide (R00357, EC 1.4.3.16). Catalysed by L-aspartate oxidase: nadB.
* 2-Oxoglutarate <=> Succinyl-CoA. 2-Oxoglutarate + CoA + NAD+ <=> Succinyl-CoA + CO2 + NADH + H+ (R08549, EC 1.2.1.105). Catalysed by 2-oxoglutarate dehydrogenase E1 component: FOZ74_11345; dihydrolipoyl dehydrogenase: lpdA; 2-oxoglutarate dehydrogenase E2 component (dihydrolipoamide succinyltransferase): odhB.
* (3S)-Citramalyl-CoA <=> (S)-2-Methylmalate. Succinyl-CoA + (S)-2-Methylmalate <=> Succinate + (3S)-Citramalyl-CoA (R03154, EC 2.8.3.22). Catalysed by itaconate CoA-transferase: FOZ74_10395.
* Succinate semialdehyde <=> 2,4-Dihydroxyhept-2-enedioate. Succinate semialdehyde + Pyruvate <=> 2,4-Dihydroxyhept-2-enedioate (R01647, EC 4.1.2.52). Catalysed by 4-hydroxy-2-oxoheptanedioate aldolase: FOZ74_10710.
* 2-Hydroxy-2,4-pentadienoate <=> 2-Hydroxy-6-oxonona-2,4-diene-1,9-dioate. 2-Hydroxy-2,4-pentadienoate + Succinate <=> 2-Hydroxy-6-oxonona-2,4-diene-1,9-dioate + H2O (R02603, EC 3.7.1.14). Catalysed by 2-hydroxy-6-oxonona-2,4-dienedioate hydrolase: FOZ74_10995.
* 2-Hydroxy-2,4-pentadienoate <=> 2-Hydroxy-6-oxoocta-2,4,7-trienoate. 2-Hydroxy-6-oxoocta-2,4,7-trienoate + H2O <=> 2-Hydroxy-2,4-pentadienoate + Acrylic acid (R05362, EC 3.7.1.9). Catalysed by 2-hydroxymuconate-semialdehyde hydrolase: FOZ74_08300.
* 2-Hydroxy-6-oxoocta-2,4,7-trienoate <=> 3-Vinylcatechol. 3-Vinylcatechol + Oxygen <=> 2-Hydroxy-6-oxoocta-2,4,7-trienoate (R05404, EC 1.13.11.2). Catalysed by catechol 2,3-dioxygenase: FOZ74_08285.
* 2-Methylpropanoyl-CoA <=> 2-Methylprop-2-enoyl-CoA. 2-Methylpropanoyl-CoA + Acceptor <=> 2-Methylprop-2-enoyl-CoA + Reduced acceptor (R02661, EC 1.3.8.1, 1.3.8.7). Catalysed by butyryl-CoA dehydrogenase: FOZ74_04810; acyl-CoA dehydrogenase: FOZ74_00720, FOZ74_09760.
* 2-Methylprop-2-enoyl-CoA <=> (S)-3-Hydroxyisobutyryl-CoA. 2-Methylprop-2-enoyl-CoA + H2O <=> (S)-3-Hydroxyisobutyryl-CoA (R04224, EC 4.2.1.17). Catalysed by enoyl-CoA hydratase: FOZ74_04650; 3-hydroxyacyl-CoA dehydrogenase / enoyl-CoA hydratase / 3-hydroxybutyryl-CoA epimerase: FOZ74_09840.
* (S)-3-Hydroxyisobutyrate <=> (S)-Methylmalonate semialdehyde. (S)-3-Hydroxyisobutyrate + NAD+ <=> (S)-Methylmalonate semialdehyde + NADH + H+ (R05066, EC 1.1.1.31). Catalysed by 3-hydroxyisobutyrate dehydrogenase: mmsB (FOZ74_14545).
* (S)-Methylmalonate semialdehyde <=> Propanoyl-CoA. (S)-Methylmalonate semialdehyde + CoA + NAD+ <=> Propanoyl-CoA + CO2 + NADH + H+ (R00935, EC 1.2.1.27). Catalysed by malonate-semialdehyde dehydrogenase (acetylating) / methylmalonate-semialdehyde dehydrogenase: FOZ74_14555.
* (S)-Methylmalonate semialdehyde <=> L-3-Aminoisobutanoate. L-Alanine + (S)-Methylmalonate semialdehyde <=> Pyruvate + L-3-Aminoisobutanoate (R04187, EC 2.6.1.18). Catalysed by beta-alanine--pyruvate transaminase: FOZ74_08140.
* 2-Methylpropanoyl-CoA <=> [Dihydrolipoyllysine-residue (2-methylpropanoyl)transferase] S-(2-methylpropanoyl)dihydrolipoyllysine. 2-Methylpropanoyl-CoA + Enzyme N6-(dihydrolipoyl)lysine <=> CoA + [Dihydrolipoyllysine-residue (2-methylpropanoyl)transferase] S-(2-methylpropanoyl)dihydrolipoyllysine (R02662, EC 2.3.1.168). Catalysed by 2-oxoisovalerate dehydrogenase E2 component (dihydrolipoyl transacylase): FOZ74_09330.
* (9Z,12Z,15Z)-Octadecatrienoic acid <=> Phosphatidylcholine. Phosphatidylcholine + H2O <=> 1-Acyl-sn-glycero-3-phosphocholine + (9Z,12Z,15Z)-Octadecatrienoic acid (R07859, EC 3.1.1.4). Catalysed by phospholipase A1/A2: FOZ74_06200.
* (9Z,12Z,15Z)-Octadecatrienoic acid <=> Phosphatidylcholine. Phosphatidylcholine + H2O <=> 2-Acyl-sn-glycero-3-phosphocholine + (9Z,12Z,15Z)-Octadecatrienoic acid (R07860, EC 3.1.1.32). Catalysed by phospholipase A1/A2: FOZ74_06200; cGAMP-activated phospholipase: FOZ74_04310.
* D-Phenylalanine <=> Phenylpyruvate. D-Phenylalanine + H2O + Quinone <=> Phenylpyruvate + Ammonia + Hydroquinone (R01374, EC 1.4.5.1). Catalysed by D-amino-acid dehydrogenase: FOZ74_03320, FOZ74_04480.
* Phenylpyruvate <=> 2-Hydroxyphenylacetate. Phenylpyruvate + Oxygen <=> 2-Hydroxyphenylacetate + CO2 (R01372, EC 1.13.11.27). Catalysed by 4-hydroxyphenylpyruvate dioxygenase: hppD.
* Maleylpyruvate <=> 3-Fumarylpyruvate (R03868, EC 5.2.1.4). Catalysed by maleylpyruvate isomerase: maiA (FOZ74_14510).
* 3-Fumarylpyruvate <=> Fumarate + Pyruvate. 3-Fumarylpyruvate + H2O <=> Fumarate + Pyruvate (R01085, EC 3.7.1.20). Catalysed by fumarylpyruvate hydrolase: FOZ74_14655.
* L-Phenylalanine <=> L-Tyrosine. Tetrahydrobiopterin + L-Phenylalanine + Oxygen <=> Dihydrobiopterin + L-Tyrosine + H2O (R01795, EC 1.14.16.1). Catalysed by phenylalanine-4-hydroxylase: FOZ74_09270.
* L-Tyrosine + 3,4-Dihydroxy-L-phenylalanine <=> Dopaquinone. 3,4-Dihydroxy-L-phenylalanine + L-Tyrosine + Oxygen <=> Dopaquinone + 3,4-Dihydroxy-L-phenylalanine + H2O (R02078, EC 1.14.18.1). Catalysed by tyrosinase: FOZ74_03910.
* (S)-4-Hydroxymandelate <=> 4-Hydroxyphenylglyoxylate. (S)-4-Hydroxymandelate + Oxygen <=> 4-Hydroxyphenylglyoxylate + Hydrogen peroxide (R06633, EC 1.1.3.46). Catalysed by 4-hydroxymandelate oxidase: FOZ74_09250.
* Itaconate <=> Itaconyl-CoA. ATP + Itaconate + CoA <=> ADP + Orthophosphate + Itaconyl-CoA (R02404, EC 6.2.1.5). Catalysed by succinyl-CoA synthetase alpha subunit: sucD; succinyl-CoA synthetase beta subunit: sucC.
* Itaconate <=> Itaconyl-CoA. Succinyl-CoA + Itaconate <=> Succinate + Itaconyl-CoA (R02407, EC 2.8.3.-). Catalysed by itaconate CoA-transferase: FOZ74_10395.
* D-Fructose 6-phosphate <=> D-Fructose 1,6-bisphosphate. Diphosphate + D-Fructose 6-phosphate <=> Orthophosphate + D-Fructose 1,6-bisphosphate (R00764, EC 2.7.1.90). Catalysed by ATP-dependent phosphofructokinase / diphosphate-dependent phosphofructokinase: FOZ74_03475.
* GTP <=> Guanosine 3'-diphosphate 5'-triphosphate. ATP + GTP <=> AMP + Guanosine 3'-diphosphate 5'-triphosphate (R00429, EC 2.7.6.5). Catalysed by GTP pyrophosphokinase: FOZ74_12490; GTP diphosphokinase / guanosine-3',5'-bis(diphosphate) 3'-diphosphatase: FOZ74_13505.
* Guanosine 3',5'-bis(diphosphate) <=> GDP. Guanosine 3',5'-bis(diphosphate) + H2O <=> GDP + Diphosphate (R00336, EC 3.1.7.2). Catalysed by GTP diphosphokinase / guanosine-3',5'-bis(diphosphate) 3'-diphosphatase: FOZ74_13505.
* GDP <=> GTP. GTP + Pyruvate <=> GDP + Phosphoenolpyruvate (R00430, EC 2.7.1.40). Catalysed by pyruvate kinase: pyk.
* GTP <=> 3',5'-Cyclic GMP. GTP <=> 3',5'-Cyclic GMP + Diphosphate (R00434, EC 4.6.1.1). Catalysed by adenylate cyclase: FOZ74_04685, FOZ74_14850, FOZ74_14895.
* Xanthosine 5'-phosphate <=> Xanthosine. Xanthosine 5'-phosphate + H2O <=> Xanthosine + Orthophosphate (R02719, EC 3.1.3.5). Catalysed by 5'-nucleotidase: FOZ74_04390, FOZ74_10150; 5'/3'-nucleotidase: surE.
* dGTP <=> dGMP. dGTP + H2O <=> dGMP + Diphosphate (R01855, EC 3.6.1.-). Catalysed by XTP/dITP diphosphohydrolase: rdgB (FOZ74_13365).
* dGTP <=> Deoxyguanosine. dGTP + H2O <=> Deoxyguanosine + Triphosphate (R01856, EC 3.1.5.1). Catalysed by dGTPase: FOZ74_11955.
